One subsystem of 35814.53 (emmamglass/ProbioticsAndWomensHealth), a genome-scale metabolic model of Bordetella holmesii: 82 reactions and 96 genes.
The model file names no subsystems; reactions are grouped by the subsystem or pathway that their identifiers have in BiGG, VMH, KEGG or MetaCyc, so a group may be only a fragment of its pathway.
The model names genes by KEGG entries, such as bhm:D558_3670. These are probably homologs, not this organism's own genes.

1. 3.6.4.9-RXN, EC 3.6.1.15, 3.6.1.3, 3.6.1.5
   H2O + ATP → ADP + Phosphate + H+  (cytosol)
   Genes: bhm:D558_3670 or mhey:H2LOC_002165 or agv:OJF2_60240 or xau:Xaut_4589 or prv:G7070_10030 or sth:STH2616 or cmq:B840_02390 or shd:SUTH_00835 or gps:C427_1952

2. Adenylate Cyclase, Nucleus, EC 4.6.1.1
   ATP → cAMP + PPi + H+  (cytosol)
   Genes: msl:Msil_1887 or dti:Desti_1394 or lbo:LBWT_16550 or bof:FQV39_14950 or oac:Oscil6304_5106 or mmes:MMSR116_06230 or rhl:LPU83_pLPU83d0820 or sulr:B649_05835 or lch:Lcho_0045 or dwd:DSCW_13720 or dku:Desku_2792 or arp:NIES39_E02730 or oxy:HCG48_15465

3. Adenosine 3',5'-Phosphate 5'-Nucleotidohydrolase, Nucleus, EC 3.1.4.17, 3.1.4.53
   H2O + cAMP → AMP + H+  (cytosol)
   Genes: bho:D560_1600 or ncv:NCAV_1099 or mel:Metbo_0964

4. Guanylate Cyclase, Nucleus, EC 4.6.1.1, 4.6.1.2
   GTP → cGMP + PPi + H+  (cytosol)
   Genes: msl:Msil_1887 or dti:Desti_1394 or lbo:LBWT_16550 or bof:FQV39_14950 or oac:Oscil6304_5106 or mmes:MMSR116_06230 or rhl:LPU83_pLPU83d0820 or sulr:B649_05835 or lch:Lcho_0045 or dwd:DSCW_13720 or dku:Desku_2792 or arp:NIES39_E02730 or oxy:HCG48_15465

5. 2'-Deoxyguanosine 5'-diphosphate:oxidized-thioredoxin, EC 1.17.4.1
   GDP + trdrd ⇌ dGDP + H2O + trdox  (cytosol)
   Genes: mkr:MKOR_38700 or bho:D560_1996 or bho:D560_1995

6. Dgmp Phosphotransferase, EC 2.7.4.12, 2.7.4.8
   dGMP + ATP + H+ ⇌ ADP + dGDP  (cytosol)
   Genes: bho:D560_3671

7. dATP:pyruvate O2-phosphotransferase, EC 2.7.1.40
   Phosphoenolpyruvate + H+ + dGDP ⇌ dGTP + Pyruvate  (cytosol)
   Genes: bhm:D558_1029

8. GTP:pyruvate 2-O-phosphotransferase, EC 2.7.1.40
   GDP + Phosphoenolpyruvate + H+ ⇌ Pyruvate + GTP  (cytosol)
   Genes: bhm:D558_1029

9. dATP:pyruvate 2-O-phosphotransferase, EC 2.7.1.40
   Phosphoenolpyruvate + H+ + dADP ⇌ dATP + Pyruvate  (cytosol)
   Genes: bhm:D558_1029

10. Dadp Phosphotransferase, EC 2.7.4.6
   ATP + dADP ⇌ ADP + dATP  (cytosol)
   Genes: bho:D560_0698

11. Dgdp Phosphotransferase, EC 2.7.4.6
   ATP + dGDP ⇌ ADP + dGTP  (cytosol)
   Genes: bho:D560_0698

12. 2'-Deoxyguanosine 5'-triphosphate diphosphohydrolase, EC 3.6.1.-, 3.6.1.19
   H2O + dGTP → PPi + 2 H+ + dGMP  (cytosol)
   Genes: bho:D560_3655 or gct:GC56T3_0826 or pbq:C3V37_07720

13. 2'-Deoxyguanosine 5'-monophosphate phosphohydrolase, EC 3.1.3.5
   H2O + dGMP → Phosphate + Deoxyguanosine  (cytosol)
   Genes: mdv:C5Q96_06450 or bho:D560_3705 or nmk:CHR53_23625 or vpn:A21D_00711

14. dGTP triphosphohydrolase, EC 3.1.5.1
   H2O + dGTP ⇌ Deoxyguanosine + H+ + Triphosphate  (cytosol)
   Genes: bho:D560_1472

15. 2'-Deoxyadenosine 5'-diphosphate:oxidized-thioredoxin, EC 1.17.4.1
   ADP + trdrd ⇌ dADP + H2O + trdox  (cytosol)
   Genes: mkr:MKOR_38700 or bho:D560_1996 or bho:D560_1995

16. Atp:Damp Phosphotransferase, EC 2.7.4.11, 2.7.4.3
   ATP + H+ + dAMP ⇌ ADP + dADP  (cytosol)
   Genes: bho:D560_2713

17. Diphosphate 5-Phospho-Alpha-D-Ribosyltransferase, EC 2.4.2.22, 2.4.2.7, 2.4.2.8
   Guanine + PRPP → PPi + H+ + GMP  (cytosol)
   Genes: syf:Synpcc7942_2454 or bho:D560_1847 or rht:NT26_1525

18. Guanylate Kinase, EC 2.7.4.8
   ATP + H+ + GMP ⇌ ADP + GDP  (cytosol)
   Genes: bho:D560_3671

19. 5'-AMP nucleotidase, EC 3.1.3.5
   H2O + GMP ⇌ Phosphate + Guanosine  (cytosol)
   Genes: mdv:C5Q96_06450 or bho:D560_3705 or nmk:CHR53_23625 or vpn:A21D_00711

20. 1-(5'-Phosphoribosyl)-5-Amino-4-Imidazolecarboxamide:Pyrophosphate Phosphoribosyltransferase, EC 2.4.2.7
   5-Amino-4-imidazolecarboxyamide + PRPP → AICAR + PPi + H+  (cytosol)
   Genes: syf:Synpcc7942_2454 or bho:D560_1847

21. 10-Formyltetrahydrofolate:5'-phosphoribosyl-5-amino-4-, EC 2.1.2.3
   10-Formyltetrahydrofolate + AICAR ⇌ FAICAR + Tetrahydrofolate  (cytosol)
   Genes: bho:D560_0307

22. Phosphoribosylglycinamide Formyltransferase, EC 2.1.2.2
   10-Formyltetrahydrofolate + GAR ⇌ H+ + Tetrahydrofolate + N-Formyl-GAR  (cytosol)
   Genes: bho:D560_3277 or bho:D560_1837 or bpdz:BBN53_12610

23. Phosphoribosylformylglycinamidine Synthase, EC 6.3.5.3
   H2O + ATP + L-Glutamine + N-Formyl-GAR → 5'-Phosphoribosylformylglycinamidine + ADP + Phosphate + L-Glutamate + H+  (cytosol)
   Genes: bhz:ACR54_01978 or hco:LOKO_01542

24. Phosphoribosylformylglycinamidine Cyclo-Ligase, EC 6.3.3.1
   ATP + 5'-Phosphoribosylformylglycinamidine ⇌ ADP + Phosphate + H+ + AIR  (cytosol)
   Genes: bho:D560_1010 or ruk:A4V00_16220

25. 5-Amino-1-(5-Phospho-D-Ribosyl)Imidazole:Carbon-Dioxide Ligase (Adp-Forming), EC 6.3.4.18
   AIR + ATP + H2CO3 → 5-phosphoribosyl-5-carboxyaminoimidazole + ADP + Phosphate + 2 H+  (cytosol)
   Genes: bho:D560_3076

26. 1-(5-Phospho-D-ribosyl)-5-amino-4-imidazolecarboxylate carboxy-lyase, EC 4.1.1.21
   5'-Phosphoribosyl-4-carboxy-5-aminoimidazole + H+ ⇌ CO2 + AIR  (cytosol)

27. IMP 1,2-hydrolase (decyclizing), EC 2.1.2.3, 3.5.4.10
   FAICAR → IMP + H2O  (cytosol)
   Genes: bho:D560_0307

28. ADENYLOSUCCINATE-SYNTHASE-RXN, EC 6.3.4.4
   GTP + L-Aspartate + IMP → Adenylosuccinate + Phosphate + GDP + 2 H+  (cytosol)
   Genes: bhm:D558_2166

29. 6-N-(1,2-dicarboxyethyl)AMP AMP-lyase, EC 4.3.2.2
   Adenylosuccinate ⇌ AMP + Fumarate  (cytosol)
   Genes: bhm:D558_2621 or bho:D560_2640

30. 6-N-(1,2-Dicarboxyethyl)Amp Amp-Lyase, EC 4.3.2.2
   SAICAR ⇌ Fumarate + AICAR  (cytosol)
   Genes: bhm:D558_2621 or bho:D560_2640

31. IMP dehydrogenase, EC 1.1.1.205
   H2O + NAD + IMP ⇌ NADH + H+ + XMP  (cytosol)
   Genes: bho:D560_3846

32. Gmp Synthetase, EC 6.3.4.1, 6.3.5.2
   ATP + NH3 + XMP → AMP + GMP + PPi + 3 H+  (cytosol)
   Genes: bho:D560_3845 or bho:D560_3481

33. GMP synthase, EC 6.3.5.2
   H2O + ATP + L-Glutamine + XMP → PPi + AMP + L-Glutamate + 3 H+ + GMP  (cytosol)
   Genes: bho:D560_3845 or bho:D560_3481

34. Xanthosine 5'-Phosphate Phosphohydrolase, EC 3.1.3.5
   H2O + XMP → Phosphate + Xanthosine  (cytosol)
   Genes: mdv:C5Q96_06450 or bho:D560_3705 or nmk:CHR53_23625 or vpn:A21D_00711

35. 5'-AMP nucleotidase, EC 3.1.3.5, 3.1.3.99
   H2O + IMP ⇌ Phosphate + Inosine  (cytosol)
   Genes: mdv:C5Q96_06450 or bho:D560_3705 or nmk:CHR53_23625 or vpn:A21D_00711

36. Sulfate Adenylyltransferase, EC 2.7.7.4
   APS + PPi → Sulfate + ATP  (cytosol)
   Genes: lpy:FIV34_18400 or bho:D560_2509 or anc:GBB76_10480 or rpt:Rpal_0824 or bho:D560_2508 or nio:NITINOP_1277 or bgz:XH91_06245 or tpr:Tpau_3334 or pmob:HG718_01310 or mee:DA075_27050

37. Adenylylsulfate Kinase, EC 2.7.1.25
   ATP + APS ⇌ 3-phosphoadenylylsulfate + ADP + H+  (cytosol)
   Genes: lpy:FIV34_18400 or anc:GBB76_10480 or rpt:Rpal_0824 or nio:NITINOP_1277 or bgz:XH91_06245 or tpr:Tpau_3334 or pmob:HG718_01310

38. Deoxyguanosine:orthophosphate ribosyltransferase, EC 2.4.2.1, 2.4.2.4
   deoxyribose-1-phosphate + Guanine → Deoxyguanosine + Phosphate  (cytosol)
   Genes: apv:Apar_0977

39. APS:ATP adenylyltransferase, EC 2.7.7.53
   ATP + APS → Sulfate + H+ + AppppA  (cytosol)
   Genes: thm:CL1_0673 or tgg:A3K92_00450 or sen:SACE_2005

40. Bis(5'-Nucleosyl)-Tetraphosphatase (Symmetrical), EC 3.6.1.41
   AppppA + H2O ⇌ 2 ADP  (cytosol)
   Genes: bhm:D558_1955 or sniv:SFSGTM_28160

41. P1,P4-Bis(5'-Adenosyl)-Tetraphosphate Adenylohydrolase, EC 3.6.1.17, 3.6.1.61
   H2O + AppppA ⇌ ATP + AMP + H+  (cytosol)
   Genes: vin:AKJ08_0363

42. ADP:ATP adenylyltransferase, EC 2.7.7.53
   ATP + ADP → Phosphate + H+ + AppppA  (cytosol)
   Genes: thm:CL1_0673 or tgg:A3K92_00450 or sen:SACE_2005

43. 5'-Nucleotidase, EC 3.1.3.5
   H2O + AMP → Phosphate + Adenosine  (cytosol)
   Genes: mdv:C5Q96_06450 or bho:D560_3705 or nmk:CHR53_23625 or vpn:A21D_00711

44. Purine Nucleoside Phosphorylase, EC 2.4.2.1
   Adenosine + Phosphate ⇌ Adenine + Ribose 1-phosphate  (cytosol)
   Genes: apv:Apar_0977

45. ADENPRIBOSYLTRAN-RXN, EC 2.4.2.7, 2.4.2.8
   PRPP + Adenine → PPi + AMP + H+  (cytosol)
   Genes: syf:Synpcc7942_2454 or bho:D560_1847

46. Deoxyadenosine:orthophosphate ribosyltransferase, EC 2.4.2.1
   Adenine + deoxyribose-1-phosphate → Deoxyadenosine + Phosphate  (cytosol)
   Genes: apv:Apar_0977

47. Amp Phosphoribohydrolase, EC 3.2.2.4
   H2O + AMP ⇌ alpha-D-Ribose 5-phosphate + Adenine  (cytosol)
   Genes: bho:D560_3668

48. Adenine aminohydrolase, EC 3.5.4.2
   H2O + H+ + Adenine ⇌ NH3 + HYXN  (cytosol)
   Genes: bho:D560_0849 or acin:CBP34_04590

49. Inosine:Phosphate Alpha-D-Ribosyltransferase, EC 2.4.2.1, 2.4.2.15
   HYXN + Ribose 1-phosphate → Inosine + Phosphate  (cytosol)
   Genes: apv:Apar_0977

50. Deoxyinosine:orthophosphate ribosyltransferase, EC 2.4.2.1, 2.4.2.4
   HYXN + deoxyribose-1-phosphate → Deoxyinosine + Phosphate  (cytosol)
   Genes: apv:Apar_0977

51. Xanthosine:Orthophosphate Ribosyltransferase, EC 2.4.2.-, 2.4.2.1
   XAN + Ribose 1-phosphate → Xanthosine + Phosphate  (cytosol)
   Genes: apv:Apar_0977

52. Purine Nucleoside Phosphorylase, EC 2.4.2.1, 2.4.2.15
   Guanine + Ribose 1-phosphate → Guanosine + Phosphate  (cytosol)
   Genes: apv:Apar_0977

53. ADENOSINE-KINASE-RXN, EC 2.7.1.20, 2.7.1.74
   ATP + Adenosine → ADP + AMP + H+  (cytosol)
   Genes: bhm:D558_1969

54. 2'-Deoxyadenosine 5'-monophosphate phosphohydrolase, EC 3.1.3.5
   dAMP + H2O → Phosphate + Deoxyadenosine  (cytosol)
   Genes: mdv:C5Q96_06450 or bho:D560_3705 or nmk:CHR53_23625 or vpn:A21D_00711

55. Allantoinase, EC 3.5.2.5
   (S)-(+)-allantoin + H2O → Allantoate + H+  (cytosol)
   Genes: bho:D560_0179

56. Urate,Nadh:Oxygen Oxidoreductase (5-Hydroxyisourate Forming), EC 1.14.13.113
   Urate + NADH + O2 + H+ → 5-Hydroxyisourate + H2O + NAD  (cytosol)
   Genes: kgy:EHF36_08190 or bho:D560_3852 or gmr:GmarT_00540

57. Adp-Ribose Pyrophosphatase, EC 3.6.1.-, 3.6.1.13, 3.6.1.21
   ADPribose + H2O → AMP + 2 H+ + ribose-5-phosphate  (cytosol)
   Genes: bho:D560_2997 or vpi:BW732_09500

58. 5-carboxyamino-1-(5-phospho-D-ribosyl)imidazole carboxymutase, EC 5.4.99.18
   5'-Phosphoribosyl-4-carboxy-5-aminoimidazole → 5-phosphoribosyl-5-carboxyaminoimidazole + H+  (cytosol)
   Genes: bpdz:BBN53_14120

59. Glutamine Ribosylpyrophosphate 5-Phosphate Amidotransferase, EC 2.4.2.14
   H2O + L-Glutamine + PRPP → 5-Phosphoribosylamine + PPi + L-Glutamate + H+  (cytosol)
   Genes: bho:D560_3508

60. Phosphoribosylglycinamide Synthetase, EC 6.3.4.13
   ATP + Glycine + 5-Phosphoribosylamine → ADP + Phosphate + H+ + GAR  (cytosol)
   Genes: bhz:ACR54_02967

61. Phosphoribosylaminoimidazole-Succinocarboxamide Synthetase, EC 6.3.2.6
   ATP + L-Aspartate + 5'-Phosphoribosyl-4-carboxy-5-aminoimidazole → ADP + Phosphate + 2 H+ + SAICAR  (cytosol)
   Genes: bho:D560_3074

62. Adenylokinase, EC 2.7.4.3
   ATP + AMP + H+ ⇌ 2 ADP  (cytosol)
   Genes: bho:D560_2713

63. 2',3'-Cyclic GMP 3'-nucleotidohydrolase, EC 3.1.4.16
   2',3'-Cyclic GMP + H2O ⇌ Gp + H+  (cytosol)
   Genes: nmk:CHR53_23625 or vpn:A21D_00711

64. 3'-nucleotidase (GMP), EC 3.1.3.6
   H2O + Gp → Phosphate + Guanosine  (cytosol)
   Genes: nmk:CHR53_23625 or vpn:A21D_00711

65. 2',3'-Cyclic AMP 3'-nucleotidohydrolase, EC 3.1.4.16
   2',3'-Cyclic AMP + H2O ⇌ 3'-AMP + H+  (cytosol)
   Genes: nmk:CHR53_23625 or vpn:A21D_00711

66. 3'-Adenosine monophosphate phosphohydrolase, EC 3.1.3.6
   H2O + 3'-AMP → Phosphate + Adenosine  (cytosol)
   Genes: nmk:CHR53_23625 or vpn:A21D_00711

67. ATP:IDP phosphotransferase, EC 2.7.4.6
   ATP + IDP ⇌ ADP + ITP  (cytosol)
   Genes: bho:D560_0698

68. Inosine 5'-triphosphate pyrophosphohydrolase, EC 3.6.1.-, 3.6.1.19, 3.6.1.8
   H2O + ITP → PPi + 2 H+ + IMP  (cytosol)
   Genes: bho:D560_3655 or gct:GC56T3_0826 or pbq:C3V37_07720

69. ATP:ADP phosphatransferase
   →
   Genes: bho:D560_0698 Closed in the default model.

70. Gdp Phosphotransferase, EC 2.7.4.6
   ATP + GDP ⇌ ADP + GTP  (cytosol)
   Genes: bho:D560_0698

71. Atp:Didp Phosphotransferase, EC 2.7.4.6
   dIDP + ATP ⇌ dITP + ADP  (cytosol)
   Genes: bho:D560_0698

72. 2'-Deoxyinosine-5'-triphosphate pyrophosphohydrolase, EC 3.6.1.-, 3.6.1.19
   H2O + dITP → dIMP + PPi + 2 H+  (cytosol)
   Genes: bho:D560_3655 or gct:GC56T3_0826 or pbq:C3V37_07720

73. Gtp Diphosphokinase, EC 2.7.6.5
   ATP + GTP ⇌ AMP + 2 H+ + Guanosine 5'-triphosphate,3'-diphosphate  (cytosol)
   Genes: bho:D560_3673 or bho:D560_2288

74. Guanosine-5'-Triphosphate,3'-Diphosphate Pyrophosphatase, EC 3.6.1.11, 3.6.1.40
   Guanosine 5'-triphosphate,3'-diphosphate + H2O → Guanosine 3',5'-bis(diphosphate) + Phosphate + H+  (cytosol)
   Genes: tid:Thein_0147 or tav:G4V39_10830 or bhm:D558_3113

75. Guanosine-3',5'-bis(diphosphate) 3'-pyrophosphohydrolase, EC 3.1.7.2
   H2O + Guanosine 3',5'-bis(diphosphate) → PPi + GDP  (cytosol)
   Genes: bho:D560_3673

76. P1,P4-Bis(5'-nucleosyl)-tetraphosphate nucleotidohydrolase, EC 3.6.1.17
   XppppX + H2O → XTP + H+ + XMP  (cytosol)
   Genes: vin:AKJ08_0363

77. XTP pyrophosphohydrolase, EC 3.6.1.-, 3.6.1.19, 3.6.1.66
   XTP + H2O → PPi + 2 H+ + XMP  (cytosol)
   Genes: bho:D560_3655 or gct:GC56T3_0826 or pbq:C3V37_07720

78. Bis(5'-Nucleosyl)-Tetraphosphatase (Asymmetrical), EC 3.6.1.17
   GppppG + H2O → GTP + H+ + GMP  (cytosol)
   Genes: vin:AKJ08_0363

79. Xmp:Pyrophosphate Phosphoribosyltransferase, EC 2.4.2.22, 2.4.2.8
   PRPP + XAN → PPi + H+ + XMP  (cytosol)
   Genes: rht:NT26_1525

80. GTP diphosphohydrolase (diphosphate-forming), EC 3.6.1.19, 3.6.1.8
   H2O + GTP → PPi + 2 H+ + GMP  (cytosol)
   Genes: bho:D560_3655 or gct:GC56T3_0826 or pbq:C3V37_07720

81. Ureidoglycine Aminohydrolase, EC 3.5.3.-, 3.5.3.26
   Ureidoglycine + H2O → NH3 + Ureidoglycolate  (cytosol)
   Genes: rgi:RGI145_19635

82. Ureidoglycolase, EC 4.3.2.3
   Ureidoglycolate ⇌ Glyoxalate + Urea  (cytosol)
   Genes: ppan:ESD82_10495

Genes: bho:D560_3845, bho:D560_3481, bhm:D558_3670, mhey:H2LOC_002165, agv:OJF2_60240, xau:Xaut_4589, prv:G7070_10030, sth:STH2616, cmq:B840_02390, shd:SUTH_00835, gps:C427_1952, msl:Msil_1887, dti:Desti_1394, lbo:LBWT_16550, bof:FQV39_14950, oac:Oscil6304_5106, mmes:MMSR116_06230, rhl:LPU83_pLPU83d0820, sulr:B649_05835, lch:Lcho_0045, dwd:DSCW_13720, dku:Desku_2792, arp:NIES39_E02730, oxy:HCG48_15465, bho:D560_1600, ncv:NCAV_1099, mel:Metbo_0964, bho:D560_0307, bhm:D558_2166, mkr:MKOR_38700, bho:D560_1996, bho:D560_1995, syf:Synpcc7942_2454, bho:D560_1847, rht:NT26_1525, bhm:D558_2621, bho:D560_2640, bho:D560_3671, lpy:FIV34_18400, bho:D560_2509, anc:GBB76_10480, rpt:Rpal_0824, bho:D560_2508, nio:NITINOP_1277, bgz:XH91_06245, tpr:Tpau_3334, pmob:HG718_01310, mee:DA075_27050, bhm:D558_1955, sniv:SFSGTM_28160, apv:Apar_0977, bho:D560_3277, bho:D560_1837, bpdz:BBN53_12610, thm:CL1_0673, tgg:A3K92_00450, sen:SACE_2005, bho:D560_3846, mdv:C5Q96_06450, bho:D560_3705, nmk:CHR53_23625, vpn:A21D_00711, bho:D560_0179, kgy:EHF36_08190, bho:D560_3852, gmr:GmarT_00540, bho:D560_2997, vpi:BW732_09500, bpdz:BBN53_14120, bhz:ACR54_01978, hco:LOKO_01542, bho:D560_3076, bho:D560_3508, bho:D560_3074, ppan:ESD82_10495, bho:D560_2713, tid:Thein_0147, tav:G4V39_10830, bhm:D558_3113, bhm:D558_1029, bho:D560_3668, bho:D560_0698, bho:D560_3673, bho:D560_2288, vin:AKJ08_0363, bhm:D558_1969, bho:D560_0849, acin:CBP34_04590, bho:D560_3655, gct:GC56T3_0826, pbq:C3V37_07720, bho:D560_1010, ruk:A4V00_16220, rgi:RGI145_19635, bho:D560_1472, bhz:ACR54_02967

Subsystem: Purine metabolism